Selenocompound metabolism - Salmonella enterica subsp. enterica serovar Paratyphi A AKU12601
KEGG pathway sek00450
Organism: Salmonella enterica subsp. enterica serovar Paratyphi A AKU12601 (Prokaryotes > Bacteria > Enterobacteria > Salmonella)
The steps and any description are KEGG's general ones. This genome's genes are matched to them by orthology.
Class: Metabolism > Metabolism of other amino acids

Reactions
  Hydrogen selenide => Selenophosphoric acid. ATP + Hydrogen selenide + H2O <=> AMP + Selenophosphoric acid + Orthophosphate (R03595, EC 2.7.9.3). Catalysed by selenide, water dikinase: SSPA1438.
  L-Seryl-tRNA(Sec) + Selenophosphoric acid => L-Selenocysteinyl-tRNA(Sec). L-Seryl-tRNA(Sec) + Selenophosphoric acid <=> L-Selenocysteinyl-tRNA(Sec) + Orthophosphate (R08219, EC 2.9.1.1). Catalysed by L-seryl-tRNA(Ser) seleniumtransferase: SSPA3300, SSPA3944.
  Selenate => Adenylyl selenate. ATP + Selenate <=> Diphosphate + Adenylyl selenate (R04929, EC 2.7.7.4). Catalysed by sulfate adenylyltransferase subunit 1: SSPA2602; sulfate adenylyltransferase subunit 2: SSPA2603.
  L-Selenocysteine => L-Selenocystathionine. O-Phosphorylhomoserine + L-Selenocysteine <=> L-Selenocystathionine + Orthophosphate (R04944, EC 2.5.1.48). Catalysed by cystathionine gamma-synthase: SSPA3670.
  L-Selenocystathionine => Selenohomocysteine. L-Selenocystathionine + H2O <=> Selenohomocysteine + Ammonia + Pyruvate (R04941, EC 4.4.1.13). Catalysed by cysteine-S-conjugate beta-lyase: SSPA2826; cysteine-S-conjugate beta-lyase: SSPA1220.
  Selenohomocysteine => L-Selenomethionine. Selenohomocysteine + 5-Methyltetrahydropteroyltri-L-glutamate <=> L-Selenomethionine + Tetrahydropteroyltri-L-glutamate (R09365, EC 2.1.1.13, 2.1.1.14). Catalysed by 5-methyltetrahydrofolate--homocysteine methyltransferase: SSPA3735; 5-methyltetrahydropteroyltriglutamate--homocysteine methyltransferase: SSPA3544.
  L-Selenomethionine => Selenomethionyl-tRNA(Met). ATP + L-Selenomethionine + tRNA(Met) <=> AMP + Diphosphate + Selenomethionyl-tRNA(Met) (R04773, EC 6.1.1.10). Catalysed by methionyl-tRNA synthetase: SSPA0656.
  L-Selenocysteine => L-Selenocystathionine. O-Succinyl-L-homoserine + L-Selenocysteine <=> L-Selenocystathionine + Succinate (R04946, EC 2.5.1.48). Catalysed by cystathionine gamma-synthase: SSPA3670.
  Selenate => Selenite. Selenite + H2O + Ferricytochrome c <=> Selenate + Ferrocytochrome c (R07229, EC 1.97.1.9). Catalysed by Tat-targeted selenate reductase subunit YnfE: SSPA1261.
  Selenite => Hydrogen selenide. Hydrogen selenide + 3 NADP+ + 3 H2O <=> Selenite + 3 NADPH + 5 H+ (R03596, EC 1.8.1.9). Catalysed by thioredoxin reductase (NADPH): SSPA1712.
  Methylselenic acid => Methaneselenol. 2 NADPH + 2 H+ + Methylselenic acid <=> 2 NADP+ + 2 H2O + Methaneselenol (R09372, EC 1.8.1.9). Catalysed by thioredoxin reductase (NADPH): SSPA1712.
